Folate biosynthesis in an organism or community that the file does not name
Subsystem of LF_bin_16_pep (JianfengLiu1/Biohydrogen_GEMs_iMeta), a genome-scale metabolic model of an organism or community that the file does not name. It holds 4 reactions and 2 genes.
The model file names no subsystems; reactions are grouped by the subsystem or pathway that their identifiers have in BiGG, VMH, KEGG or MetaCyc, so a group may be only a fragment of its pathway.

- 4-aminobenzoate-glutamate + H2O + H+ <=> 4-Aminobenzoate + D-Glutamate in the cytosol. DACL, encoded by LF_bin_16_GM000328.
- 2 Amino 4 hydroxy 6 hydroxymethyl 7 8 dihydropteridine + 4-Aminobenzoate => Dihydropteroate + H2O in the cytosol. Dihydropteroate synthase, encoded by LF_bin_16_GM001330. MetaNetX MNXR142732.
- Dihydroneopterin => 2 Amino 4 hydroxy 6 hydroxymethyl 7 8 dihydropteridine + Glycolaldehyde in the cytosol. Dihydroneopterin aldolase, no gene assigned. MetaNetX MNXR138235.
- Chorismate + Ammonium => 4-amino-4-deoxychorismate + H2O in the cytosol. PABB (EC 2.6.1.85), no gene assigned.

Genes: LF_bin_16_GM000328, LF_bin_16_GM001330